Leptolyngbya_sp.O-77 (paromita98/RECONSTRUCTION-OF-GENOME-SCALE-METABOLIC-MODEL): sucrose biosynthesis II
Organism: an organism or community that the file does not name
23 reactions and 11 genes.

- Ribose 1-phosphate <=> ribose-5-phosphate in the cytosol. D-Ribose 1,5-phosphomutase (EC 5.4.2.2, 2.7.5.1), encoded by NZ_AP017367_1_5402901_5401276.
- beta-D-Glucose + ATP => H+ + ADP + beta-D-Glucose 6-phosphate in the cytosol. ATP:beta-D-glucose 6-phosphotransferase (EC 2.7.1.1, 2.7.1.2), encoded by NZ_AP017367_1_584197_585234.
- D-glucose-6-phosphate <=> beta-D-Glucose 6-phosphate in the cytosol. alpha-D-Glucose 6-phosphate ketol-isomerase (EC 5.3.1.9), encoded by NZ_AP017367_1_1253270_1251738.
- beta-D-Glucose 6-phosphate <=> D-fructose-6-phosphate in the cytosol. beta-D-Glucose 6-phosphate ketol-isomerase (EC 5.3.1.9), encoded by NZ_AP017367_1_1253270_1251738.
- UDP-glucose + D-fructose-6-phosphate => UDP + 6-Phosphosucrose in the cytosol. UDPglucose:D-fructose-6-phosphate 2-alpha-D-glucosyltransferase (EC 2.4.1.14), encoded by NZ_AP017367_1_1031682_1033784.
- H2O + 6-Phosphosucrose => Phosphate + Sucrose in the cytosol. sucrose-6F-phosphate phosphohydrolase (EC 3.1.3.24), encoded by NZ_AP017367_1_1031676_1033778.
- UDP-glucose + 6-O-phosphonato-beta-D-fructofuranose <=> UDP + 6-Phosphosucrose in the cytosol. UDP-glucose:D-fructose-6-phosphate 2-alpha-D-glucosyltransferase (EC 2.4.1.14), encoded by NZ_AP017367_1_1031682_1033784.
- D-glucose-6-phosphate <=> D-fructose-6-phosphate in the cytosol. D-glucose-6-phosphate aldose-ketose-isomerase (EC 5.3.1.9), encoded by NZ_AP017367_1_1253270_1251738.
- Glucose-1-phosphate <=> beta-D-Glucose 6-phosphate in the cytosol. alpha-D-glucose 1,6-phosphomutase (EC 5.4.2.2, 2.7.5.1), encoded by NZ_AP017367_1_5402901_5401276.
- alpha-D-Hexose 1-phosphate <=> alpha-D-Hexose 6-phosphate in the cytosol. alpha-D-Hexose 1-phosphate 1,6-phosphomutase (EC 5.4.2.2, 2.7.5.1), encoded by NZ_AP017367_1_5402901_5401276.
- Phosphate + Starch => Glucose-1-phosphate + Amylose in the cytosol. 1,4-alpha-D-Glucan:orthophosphate alpha-D-glucosyltransferase (EC 2.4.1.1), encoded by NZ_AP017367_1_1868780_1871200 or NZ_AP017367_1_482467_480035 or NZ_AP017367_1_5177287_5179617.
- UTP + Glucose-1-phosphate <=> PPi + UDP-glucose in the cytosol. UTP:alpha-D-glucose-1-phosphate uridylyltransferase (EC 2.7.7.64, 2.7.7.9), encoded by NZ_AP017367_1_4474461_4475468 or NZ_AP017367_1_964120_963026.
- Glucose-1-phosphate <=> D-glucose-6-phosphate in the cytosol. alpha-D-Glucose 1-phosphate 1,6-phosphomutase (EC 5.4.2.2, 2.7.5.1), encoded by NZ_AP017367_1_5402901_5401276.
- Phosphate + branching glycogen <=> Glucose-1-phosphate + glycogen(n-1)branch in the cytosol. glycogen phosphorylase (EC 2.4.1.1), encoded by NZ_AP017367_1_1868780_1871200 or NZ_AP017367_1_482467_480035 or NZ_AP017367_1_5177287_5179617.
- Maltose + Amylotriose <=> D-Glucose + Maltotetraose in the cytosol. Amylomaltase (maltotriose) (EC 2.4.1.25, 2.4.1.3), encoded by NZ_AP017367_1_3990525_3991793.
- D-Glucose + ATP => H+ + ADP + D-glucose-6-phosphate in the cytosol. ATP:D-glucose 6-phosphotransferase (EC 2.7.1.1, 2.7.1.2), encoded by NZ_AP017367_1_584197_585234.
- Maltose + Maltotetraose <=> D-Glucose + Maltopentaose in the cytosol. Amylomaltase (maltotetraose) (EC 2.4.1.25, 2.4.1.3), encoded by NZ_AP017367_1_3990525_3991793.
- Maltose + Maltopentaose <=> D-Glucose + Maltohexaose in the cytosol. Amylomaltase (maltopentaose) (EC 2.4.1.25, 2.4.1.3), encoded by NZ_AP017367_1_3990525_3991793.
- Maltose + Maltohexaose <=> D-Glucose + Maltoheptaose in the cytosol. Amylomaltase (maltohexaose) (EC 2.4.1.25, 2.4.1.3), encoded by NZ_AP017367_1_3990525_3991793.
- Ribose 1-phosphate <=> alpha-D-Ribose 5-phosphate in the cytosol. D-Ribose 1,5-phosphomutase (EC 5.4.2.2, 2.7.5.1), encoded by NZ_AP017367_1_5402901_5401276.
- ATP + ALPHA-D-GLUCOSE => H+ + ADP + 6-O-phosphonato-alpha-D-glucopyranose in the cytosol. ATP:alpha-D-glucose 6-phosphotransferase (EC 2.7.1.1, 2.7.1.2), encoded by NZ_AP017367_1_584197_585234.
- 6-O-phosphonato-alpha-D-glucopyranose <=> 6-O-phosphonato-beta-D-fructofuranose in the cytosol. alpha-D-Glucose 6-phosphate ketol-isomerase (EC 5.3.1.9), encoded by NZ_AP017367_1_1253270_1251738.
- Phosphate + Dextrin => Glucose-1-phosphate + Amylose in the cytosol. R06185 (EC 2.4.1.1), encoded by NZ_AP017367_1_1868780_1871200 or NZ_AP017367_1_482467_480035 or NZ_AP017367_1_5177287_5179617.

Genes: NZ_AP017367_1_4474461_4475468, NZ_AP017367_1_964120_963026, NZ_AP017367_1_584197_585234, NZ_AP017367_1_1031682_1033784, NZ_AP017367_1_1253270_1251738, NZ_AP017367_1_1031676_1033778, NZ_AP017367_1_5402901_5401276, NZ_AP017367_1_1868780_1871200, NZ_AP017367_1_482467_480035, NZ_AP017367_1_5177287_5179617, NZ_AP017367_1_3990525_3991793